AGORA2 Roseburia nov ERR2221407: Urea cycle
Organism: Roseburia nov ERR2221407
7 reactions and 6 genes.

reaction | equation | compartment | EC | gene rule | PMID
ACGS: N-acetylglutamate synthase | Acetyl-CoA + L-glutamate → N-acetyl-L-glutamate(2-) + Coenzyme A + proton | cytosol | 2.3.1.1 | ERR2221407.contigs.RAST.CDS.1078 | -
AGPR: N-acetyl-g-glutamyl-phosphate reductase | 2-acetamido-5-oxopentanoate + Nicotinamide adenine dinucleotide phosphate + hydrogenphosphate ⇌ N-acetyl-L-gamma-glutamyl phosphate(3-) + proton + Nicotinamide adenine dinucleotide phosphate - reduced | cytosol | 1.2.1.38 | ERR2221407.contigs.RAST.CDS.2059 | -
ARGN: Arginase | L-arginine + Water → Ornithine + Urea | cytosol | 3.5.3.1 | ERR2221407.contigs.RAST.CDS.2190 | -
OCBT: ornithine carbamoyltransferase | Carbamoyl phosphate + Ornithine ⇌ L-citrulline + proton + hydrogenphosphate | cytosol | 2.1.3.3 | ERR2221407.contigs.RAST.CDS.1515 | -
ORNDC: Ornithine Decarboxylase | proton + Ornithine → Carbon dioxide + Putrescine | cytosol | 4.1.1.17 | ERR2221407.contigs.RAST.CDS.133 | -
SPMS: Spermidine Synthase | S-Adenosylmethioninamine + Putrescine → 5-Methylthioadenosine + proton + Spermidine | cytosol | 2.5.1.16 | ERR2221407.contigs.RAST.CDS.3636 | -
G5SADs: L-Glutamate 5-Semialdehyde Dehydratase (Spontaneous) | L-Glutamate 5-semialdehyde → 1-Pyrroline-5-carboxylate + Water + proton | cytosol | - | - | -

Genes: ERR2221407.contigs.RAST.CDS.1078, ERR2221407.contigs.RAST.CDS.2059, ERR2221407.contigs.RAST.CDS.2190, ERR2221407.contigs.RAST.CDS.1515, ERR2221407.contigs.RAST.CDS.133, ERR2221407.contigs.RAST.CDS.3636